Glycerophospholipid metabolism in an organism or community that the file does not name
Subsystem of 262_or_mb1_mdr_rdr_dp_mb2_lib_bz_fix (JorgeAEP/JorgeEspejel_MasterThesis), a genome-scale metabolic model of an organism or community that the file does not name. It holds 94 reactions and 18 genes.
The model file names no subsystems; reactions are grouped by the subsystem or pathway that their identifiers have in BiGG, VMH, KEGG or MetaCyc, so a group may be only a fragment of its pathway.

1. 2 acyl acyl carrier protein glycerophospho glycerol acyltransferase  n C160 (2AACLPGT160)
   2-Acyl-sn-glycero-3-phosphoglycerol (n-C16:0) + Palmitoyl-ACP (n-C16:0ACP) => Acyl carrier protein + Phosphatidylglycerol (dihexadecanoyl, n-C16:0)  (cytosol)
   Genes: HEJEAJ_02865

2. Cardiolipin synthase (n-C16:0) (CLPNS160)
   2 Phosphatidylglycerol (dihexadecanoyl, n-C16:0) <=> Cardiolipin (tetrahexadecanoyl, n-C16:0) + Glycerol  (cytosol)

3. CLS
   CDP-1,2-dihexadecanoylglycerol + Phosphatidylglycerol (dihexadecanoyl, n-C16:0) <=> Cardiolipin (tetrahexadecanoyl, n-C16:0) + CMP + H+  (cytosol)

4. 2 acyl acyl carrier protein glycerophospho glycerol acyltransferase  n C160 (2AACLPGT181)
   2-Acyl-sn-glycero-3-phosphoglycerol (n-C18:1) + Cis-octadec-11-enoyl-[acyl-carrier protein] (n-C18:1) => Acyl carrier protein + Phosphatidylglycerol (dioctadec-11-enoyl, n-C18:1)  (cytosol)
   Genes: HEJEAJ_02865

5. 2 acyl acyl carrier protein glycerophospho glycerol acyltransferase  n C160 (2AACLPPEAT160)
   2-Acyl-sn-glycero-3-phosphoethanolamine (n-C16:0) + Palmitoyl-ACP (n-C16:0ACP) => Acyl carrier protein + Phosphatidylethanolamine (dihexadecanoyl, n-C16:0)  (cytosol)
   Genes: HEJEAJ_02865

6. 2 acyl acyl carrier protein glycerophospho glycerol acyltransferase  n C160 (2AACLPPEAT181)
   2-Acyl-sn-glycero-3-phosphoethanolamine (n-C18:1) + Cis-octadec-11-enoyl-[acyl-carrier protein] (n-C18:1) => Acyl carrier protein + Phosphatidylethanolamine (dioctadec-11-enoyl, n-C18:1)  (cytosol)
   Genes: HEJEAJ_02865

7. 2-acyl-glycerophospho-ethanolamine acyltransferase (n-C16:1) (2AGPEAT161)
   2-Acyl-sn-glycero-3-phosphoethanolamine (n-C16:1) + ATP + Hexadecenoate (n-C16:1) => AMP + Phosphatidylethanolamine (dihexadec-9enoyl, n-C16:1) + Diphosphate  (cytosol)
   Genes: HEJEAJ_00437

8. 2-acyl-glycerophospho-ethanolamine acyltransferase (n-C18:0) (2AGPEAT180), EC 2.3.1.40
   2-Acyl-sn-glycero-3-phosphoethanolamine (n-C18:0) + ATP + Octadecanoate (n-C18:0) => AMP + Phosphatidylethanolamine (dioctadecanoyl, n-C18:0) + Diphosphate  (cytosol)
   Genes: HEJEAJ_00437

9. 2-acyl-glycerophospho-glycerol acyltransferase (n-C16:1) (2AGPGAT161)
   2-Acyl-sn-glycero-3-phosphoglycerol (n-C16:1) + ATP + Hexadecenoate (n-C16:1) => AMP + Phosphatidylglycerol (dihexadec-9-enoyl, n-C16:1) + Diphosphate  (cytosol)
   Genes: HEJEAJ_00437

10. 2-acyl-glycerophospho-glycerol acyltransferase (n-C18:0) (2AGPGAT180)
   2-Acyl-sn-glycero-3-phosphoglycerol (n-C18:0) + ATP + Octadecanoate (n-C18:0) => AMP + Phosphatidylglycerol (dioctadecanoyl, n-C18:0) + Diphosphate  (cytosol)
   Genes: HEJEAJ_00437

11. Acyl-(acyl carrier protein):phosphate acyltransferase (C14:0) (ACPPAT140)
   H+ + Myristoyl-ACP (n-C14:0ACP) + Phosphate => Acyl carrier protein + Tetradecanoyl-phosphate (n-C14:0)  (cytosol)
   Genes: HEJEAJ_01009

12. Acylphosphatase (C14:0) (APH140)
   H2O + Tetradecanoyl-phosphate (n-C14:0) => 2 H+ + Phosphate + Tetradecanoate (n-C14:0)  (cytosol)
   Genes: HEJEAJ_02329

13. Acyl-(acyl carrier protein):phosphate acyltransferase (C16:0) (ACPPAT160)
   H+ + Palmitoyl-ACP (n-C16:0ACP) + Phosphate => Acyl carrier protein + Hexadecanoyl-phosphate (n-C16:0)  (cytosol)
   Genes: HEJEAJ_01009

14. Acyl-phosphate:glycerol-3-phosphate acyltransferase (C16:0) (APG3PAT160)
   Glycerol 3-phosphate + Hexadecanoyl-phosphate (n-C16:0) => 1-hexadecanoyl-sn-glycerol 3-phosphate + H+ + Phosphate  (cytosol)
   Genes: HEJEAJ_00262

15. 1-hexadecanoyl-sn-glycerol 3-phosphate O-acyltransferase (n-C16:0) (AGPAT160), EC 2.3.1.51
   1-hexadecanoyl-sn-glycerol 3-phosphate + Palmitoyl-ACP (n-C16:0ACP) => Acyl carrier protein + 1,2-dihexadecanoyl-sn-glycerol 3-phosphate  (cytosol)
   Genes: HEJEAJ_01502

16. CDP-diacylglycerol synthetase (n-C16:0) (DASYN160), EC 2.7.7.41
   CTP + H+ + 1,2-dihexadecanoyl-sn-glycerol 3-phosphate => CDP-1,2-dihexadecanoylglycerol + Diphosphate  (cytosol)
   Genes: HEJEAJ_00777

17. Phosphatidylglycerol synthase (n-C16:0) (PGSA160), EC 2.7.8.5
   CDP-1,2-dihexadecanoylglycerol + Glycerol 3-phosphate => CMP + H+ + Phosphatidylglycerophosphate (dihexadecanoyl, n-C16:0)  (cytosol)

18. Phosphatidylglycerol phosphate phosphatase (n-C16:0) (PGPP160), EC 3.1.3.27
   H2O + Phosphatidylglycerophosphate (dihexadecanoyl, n-C16:0) => Phosphatidylglycerol (dihexadecanoyl, n-C16:0) + Phosphate  (cytosol)
   Genes: HEJEAJ_00941

19. Phosphatidylserine syntase (n-C16:0) (PSSA160), EC 2.7.8.8
   CDP-1,2-dihexadecanoylglycerol + L-Serine => CMP + H+ + Phosphatidylserine (dihexadecanoyl, n-C16:0)  (cytosol)
   Genes: HEJEAJ_00383

20. Phosphatidylserine decarboxylase (n-C16:0) (PSD160), EC 4.1.1.65
   H+ + Phosphatidylserine (dihexadecanoyl, n-C16:0) => CO2 + Phosphatidylethanolamine (dihexadecanoyl, n-C16:0)  (cytosol)
   Genes: HEJEAJ_01923

21. Acylphosphatase (C16:0) (APH160)
   H2O + Hexadecanoyl-phosphate (n-C16:0) => 2 H+ + Hexadecanoate (n-C16:0) + Phosphate  (cytosol)
   Genes: HEJEAJ_02329

22. 2-acyl-glycerophospho-ethanolamine acyltransferase (n-C16:0) (2AGPEAT160), EC 2.3.1.40
   2-Acyl-sn-glycero-3-phosphoethanolamine (n-C16:0) + ATP + Hexadecanoate (n-C16:0) => AMP + Phosphatidylethanolamine (dihexadecanoyl, n-C16:0) + Diphosphate  (cytosol)
   Genes: HEJEAJ_00437

23. 2-acyl-glycerophospho-glycerol acyltransferase (n-C16:0) (2AGPGAT160)
   2-Acyl-sn-glycero-3-phosphoglycerol (n-C16:0) + ATP + Hexadecanoate (n-C16:0) => AMP + Phosphatidylglycerol (dihexadecanoyl, n-C16:0) + Diphosphate  (cytosol)
   Genes: HEJEAJ_00437

24. Acyl-(acyl carrier protein):phosphate acyltransferase (C18:1) (ACPPAT181)
   H+ + Cis-octadec-11-enoyl-[acyl-carrier protein] (n-C18:1) + Phosphate => Acyl carrier protein + Octadecanoyl-phosphate (n-C18:1)  (cytosol)
   Genes: HEJEAJ_01009

25. Acyl-phosphate:glycerol-3-phosphate acyltransferase (C18:1) (APG3PAT181)
   Glycerol 3-phosphate + Octadecanoyl-phosphate (n-C18:1) => 1-octadec-11-enoyl-sn-glycerol 3-phosphate + H+ + Phosphate  (cytosol)
   Genes: HEJEAJ_00262

26. 1-octadec-7-enoyl-sn-glycerol 3-phosphate O-acyltransferase (n-C18:1) (AGPAT181), EC 2.3.1.51
   1-octadec-11-enoyl-sn-glycerol 3-phosphate + Cis-octadec-11-enoyl-[acyl-carrier protein] (n-C18:1) => Acyl carrier protein + 1,2-dioctadec-11-enoyl-sn-glycerol 3-phosphate  (cytosol)
   Genes: HEJEAJ_01502

27. CDP-diacylglycerol synthetase (n-C18:1) (DASYN181), EC 2.7.7.41
   CTP + H+ + 1,2-dioctadec-11-enoyl-sn-glycerol 3-phosphate => CDP-1,2-dioctadec-11-enoylglycerol + Diphosphate  (cytosol)
   Genes: HEJEAJ_00777

28. Phosphatidylglycerol synthase (n-C18:1) (PGSA181), EC 2.7.8.5
   CDP-1,2-dioctadec-11-enoylglycerol + Glycerol 3-phosphate => CMP + H+ + Phosphatidylglycerophosphate (dioctadec-11-enoyl, n-C18:1)  (cytosol)

29. Phosphatidylserine syntase (n-C18:1) (PSSA181), EC 2.7.8.8
   CDP-1,2-dioctadec-11-enoylglycerol + L-Serine => CMP + H+ + Phosphatidylserine (dioctadec-11-enoyl, n-C18:1)  (cytosol)
   Genes: HEJEAJ_00383

30. Phosphatidylserine decarboxylase (n-C18:1) (PSD181), EC 4.1.1.65
   H+ + Phosphatidylserine (dioctadec-11-enoyl, n-C18:1) => CO2 + Phosphatidylethanolamine (dioctadec-11-enoyl, n-C18:1)  (cytosol)
   Genes: HEJEAJ_01923

31. Acylphosphatase (C18:1) (APH181)
   H2O + Octadecanoyl-phosphate (n-C18:1) => 2 H+ + Octadecenoate (n-C18:1) + Phosphate  (cytosol)
   Genes: HEJEAJ_02329

32. 2-acyl-glycerophospho-ethanolamine acyltransferase (n-C18:1) (2AGPEAT181)
   2-Acyl-sn-glycero-3-phosphoethanolamine (n-C18:1) + ATP + Octadecenoate (n-C18:1) => AMP + Phosphatidylethanolamine (dioctadec-11-enoyl, n-C18:1) + Diphosphate  (cytosol)
   Genes: HEJEAJ_00437

33. 2-acyl-glycerophospho-glycerol acyltransferase (n-C18:1) (2AGPGAT181)
   2-Acyl-sn-glycero-3-phosphoglycerol (n-C18:1) + ATP + Octadecenoate (n-C18:1) => AMP + Phosphatidylglycerol (dioctadec-11-enoyl, n-C18:1) + Diphosphate  (cytosol)
   Genes: HEJEAJ_00437

34. Diacylglycerol kinase (n-C12:0) (DAGK120)
   1,2-Diacyl-sn-glycerol (didodecanoyl, n-C12:0) + ATP => ADP + H+ + 1,2-didodecanoyl-sn-glycerol 3-phosphate  (cytosol)
   Genes: HEJEAJ_02401

35. CDP-diacylglycerol synthetase (n-C12:0) (DASYN120), EC 2.7.7.41
   CTP + H+ + 1,2-didodecanoyl-sn-glycerol 3-phosphate => CDP-1,2-didodecanoylglycerol + Diphosphate  (cytosol)
   Genes: HEJEAJ_00777

36. Phosphatidylglycerol synthase (n-C12:0) (PGSA120), EC 2.7.8.5
   CDP-1,2-didodecanoylglycerol + Glycerol 3-phosphate => CMP + H+ + Phosphatidylglycerophosphate (didodecanoyl, n-C12:0)  (cytosol)

37. Phosphatidylglycerol phosphate phosphatase (n-C14:0) (PGPP120), EC 3.1.3.27
   H2O + Phosphatidylglycerophosphate (didodecanoyl, n-C12:0) => Phosphatidylglycerol (didodecanoyl, n-C12:0) + Phosphate  (cytosol)

38. Diacylglycerol kinase (n-C14:0) (DAGK140)
   1,2-Diacyl-sn-glycerol (ditetradecanoyl, n-C14:0) + ATP => ADP + H+ + 1,2-ditetradecanoyl-sn-glycerol 3-phosphate  (cytosol)
   Genes: HEJEAJ_02401

39. CDP-diacylglycerol synthetase (n-C14:0) (DASYN140), EC 2.7.7.41
   CTP + H+ + 1,2-ditetradecanoyl-sn-glycerol 3-phosphate => CDP-1,2-ditetradecanoylglycerol + Diphosphate  (cytosol)
   Genes: HEJEAJ_00777

40. Phosphatidylglycerol synthase (n-C14:0) (PGSA140)
   CDP-1,2-ditetradecanoylglycerol + Glycerol 3-phosphate => CMP + H+ + Phosphatidylglycerophosphate (ditetradecanoyl, n-C14:0)  (cytosol)

41. Phosphatidylglycerol phosphate phosphatase (n-C14:0) (PGPP140)
   H2O + Phosphatidylglycerophosphate (ditetradecanoyl, n-C14:0) => Phosphatidylglycerol (ditetradecanoyl, n-C14:0) + Phosphate  (cytosol)

42. Diacylglycerol kinase (n-C14:1) (DAGK141)
   1,2-Diacyl-sn-glycerol (ditetradec-7-enoyl, n-C14:1) + ATP => ADP + H+ + 1,2-ditetradec-7-enoyl-sn-glycerol 3-phosphate  (cytosol)
   Genes: HEJEAJ_02401

43. CDP-diacylglycerol synthetase (n-C14:1) (DASYN141), EC 2.7.7.41
   CTP + H+ + 1,2-ditetradec-7-enoyl-sn-glycerol 3-phosphate => CDP-1,2-ditetradec-7-enoylglycerol + Diphosphate  (cytosol)
   Genes: HEJEAJ_00777

44. Phosphatidylglycerol synthase (n-C14:1) (PGSA141)
   CDP-1,2-ditetradec-7-enoylglycerol + Glycerol 3-phosphate => CMP + H+ + Phosphatidylglycerophosphate (ditetradec-7-enoyl, n-C14:1)  (cytosol)

45. Phosphatidylglycerol phosphate phosphatase (n-C14:1) (PGPP141)
   H2O + Phosphatidylglycerophosphate (ditetradec-7-enoyl, n-C14:1) => Phosphatidylglycerol (ditetradec-7-enoyl, n-C14:1) + Phosphate  (cytosol)

46. Diacylglycerol kinase (n-C16:0) (DAGK160), EC 2.7.1.107
   1,2-Diacyl-sn-glycerol (dihexadecanoyl, n-C16:0) + ATP => ADP + H+ + 1,2-dihexadecanoyl-sn-glycerol 3-phosphate  (cytosol)
   Genes: HEJEAJ_00305 or HEJEAJ_02401

47. Diacylglycerol kinase (n-C16:1) (DAGK161)
   1,2-Diacyl-sn-glycerol (dihexadec-9-enoyl, n-C16:1) + ATP => ADP + H+ + 1,2-dihexadec-9-enoyl-sn-glycerol 3-phosphate  (cytosol)
   Genes: HEJEAJ_02401

48. CDP-diacylglycerol synthetase (n-C16:1) (DASYN161), EC 2.7.7.41
   CTP + H+ + 1,2-dihexadec-9-enoyl-sn-glycerol 3-phosphate => CDP-1,2-dihexadec-9-enoylglycerol + Diphosphate  (cytosol)
   Genes: HEJEAJ_00777

49. Phosphatidylserine syntase (n-C16:1) (PSSA161), EC 2.7.8.8
   CDP-1,2-dihexadec-9-enoylglycerol + L-Serine => CMP + H+ + Phosphatidylserine (dihexadec-9-enoyl, n-C16:1)  (cytosol)
   Genes: HEJEAJ_00383

50. Phosphatidylserine decarboxylase (n-C16:1) (PSD161), EC 4.1.1.65
   H+ + Phosphatidylserine (dihexadec-9-enoyl, n-C16:1) => CO2 + Phosphatidylethanolamine (dihexadec-9enoyl, n-C16:1)  (cytosol)
   Genes: HEJEAJ_01923

51. Diacylglycerol kinase (n-C18:0) (DAGK180)
   1,2-Diacyl-sn-glycerol (dioctadecanoyl, n-C18:0) + ATP => ADP + H+ + 1,2-dioctadecanoyl-sn-glycerol 3-phosphate  (cytosol)
   Genes: HEJEAJ_02401

52. CDP-diacylglycerol synthetase (n-C18:0) (DASYN180), EC 2.7.7.41
   CTP + H+ + 1,2-dioctadecanoyl-sn-glycerol 3-phosphate => CDP-1,2-dioctadecanoylglycerol + Diphosphate  (cytosol)
   Genes: HEJEAJ_00777

53. Phosphatidylglycerol synthase (n-C18:0) (PGSA180), EC 2.7.8.5
   CDP-1,2-dioctadecanoylglycerol + Glycerol 3-phosphate => CMP + H+ + Phosphatidylglycerophosphate (dioctadecanoyl, n-C18:0)  (cytosol)

54. Diacylglycerol kinase (n-C18:1) (DAGK181)
   1,2-Diacyl-sn-glycerol (dioctadec-11-enoyl, n-C18:1) + ATP => ADP + H+ + 1,2-dioctadec-11-enoyl-sn-glycerol 3-phosphate  (cytosol)
   Genes: HEJEAJ_02401

55. Glycerophosphodiester phosphodiesterase (Glycerophosphocholine) (GPDDA1), EC 3.1.4.2, 3.1.4.46
   Sn-Glycero-3-phosphocholine + H2O => Choline + Glycerol 3-phosphate + H+  (cytosol)
   Genes: HEJEAJ_03025

56. Glycerol-3-phosphate acyltransferase (C16:0) (G3PAT160), EC 2.3.1.15
   Glycerol 3-phosphate + Palmitoyl-ACP (n-C16:0ACP) => 1-hexadecanoyl-sn-glycerol 3-phosphate + Acyl carrier protein  (cytosol)
   Genes: HEJEAJ_01009 or HEJEAJ_03208

57. Glycerol-3-phosphate acyltransferase (C18:1) (G3PAT181), EC 2.3.1.15
   Glycerol 3-phosphate + Cis-octadec-11-enoyl-[acyl-carrier protein] (n-C18:1) => 1-octadec-11-enoyl-sn-glycerol 3-phosphate + Acyl carrier protein  (cytosol)
   Genes: HEJEAJ_01009 or HEJEAJ_03208

58. Glycerophosphodiester phosphodiesterase (Glycerophosphoethanolamine) (GPDDA2), EC 3.1.4.2, 3.1.4.46
   Sn-Glycero-3-phosphoethanolamine + H2O => Ethanolamine + Glycerol 3-phosphate + H+  (cytosol)
   Genes: HEJEAJ_03025

59. Phosphatidate phosphatase (periplasmic, n-C18:1) (PAPA181pp)
   H2O + 1,2-dioctadec-11-enoyl-sn-glycerol 3-phosphate => 1,2-Diacyl-sn-glycerol (dioctadec-11-enoyl, n-C18:1) + Phosphate  (periplasm)

60. Phosphatidylglycerol phosphate phosphatase (periplasm, n-C16:0) (PGPP160pp), EC 3.1.3.27
   H2O + Phosphatidylglycerophosphate (dihexadecanoyl, n-C16:0) => Phosphatidylglycerol (dihexadecanoyl, n-C16:0) + Phosphate  (periplasm)

61. Cardiolipin synthase (periplasmic, n-C16:0) (CLPNS160pp)
   2 Phosphatidylglycerol (dihexadecanoyl, n-C16:0) <=> Cardiolipin (tetrahexadecanoyl, n-C16:0) + Glycerol  (periplasm)
   Genes: HEJEAJ_00925 or HEJEAJ_03176 or HEJEAJ_03335

62. Cardiolipin hydrolase (periplasm, n-C16:0) (CLPNH160pp)
   Cardiolipin (tetrahexadecanoyl, n-C16:0) + H2O => H+ + 1,2-dihexadecanoyl-sn-glycerol 3-phosphate + Phosphatidylglycerol (dihexadecanoyl, n-C16:0)  (periplasm)

63. Phosphatidate phosphatase (periplasmic, n-C16:0) (PAPA160pp), EC 3.1.3.4
   H2O + 1,2-dihexadecanoyl-sn-glycerol 3-phosphate => 1,2-Diacyl-sn-glycerol (dihexadecanoyl, n-C16:0) + Phosphate  (periplasm)

64. Phospholipase A1 (phosphatidylglycerol, n-C16:0) (periplasm) (PLIPA1G160pp)
   H2O + Phosphatidylglycerol (dihexadecanoyl, n-C16:0) => 2-Acyl-sn-glycero-3-phosphoglycerol (n-C16:0) + H+ + Hexadecanoate (n-C16:0)  (periplasm)

65. Cardiolipin synthase (periplasmic, n-C12:0) (CLPNS120pp)
   2 Phosphatidylglycerol (didodecanoyl, n-C12:0) <=> Cardiolipin (tetradodecanoyl, n-C12:0) + Glycerol  (periplasm)
   Genes: HEJEAJ_00925 or HEJEAJ_03176 or HEJEAJ_03335

66. Cardiolipin hydrolase (periplasm, n-C12:0) (CLPNH120pp)
   Cardiolipin (tetradodecanoyl, n-C12:0) + H2O => H+ + 1,2-didodecanoyl-sn-glycerol 3-phosphate + Phosphatidylglycerol (didodecanoyl, n-C12:0)  (periplasm)

67. Phosphatidate phosphatase (periplasmic, n-C12:0) (PAPA120pp)
   H2O + 1,2-didodecanoyl-sn-glycerol 3-phosphate => 1,2-Diacyl-sn-glycerol (didodecanoyl, n-C12:0) + Phosphate  (periplasm)

68. Cardiolipin synthase (periplasmic, n-C14:0) (CLPNS140pp)
   2 Phosphatidylglycerol (ditetradecanoyl, n-C14:0) <=> Cardiolipin (tetratetradecanoyl, n-C14:0) + Glycerol  (periplasm)
   Genes: HEJEAJ_00925 or HEJEAJ_03176 or HEJEAJ_03335

69. Cardiolipin hydrolase (periplasm, n-C14:0) (CLPNH140pp)
   Cardiolipin (tetratetradecanoyl, n-C14:0) + H2O => H+ + 1,2-ditetradecanoyl-sn-glycerol 3-phosphate + Phosphatidylglycerol (ditetradecanoyl, n-C14:0)  (periplasm)

70. Phosphatidate phosphatase (periplasmic, n-C14:0) (PAPA140pp)
   H2O + 1,2-ditetradecanoyl-sn-glycerol 3-phosphate => 1,2-Diacyl-sn-glycerol (ditetradecanoyl, n-C14:0) + Phosphate  (periplasm)

71. Cardiolipin synthase (periplasmic, n-C14:1) (CLPNS141pp)
   2 Phosphatidylglycerol (ditetradec-7-enoyl, n-C14:1) <=> Cardiolipin (tetratetradec-7-enoyl, n-C14:1) + Glycerol  (periplasm)
   Genes: HEJEAJ_00925 or HEJEAJ_03176 or HEJEAJ_03335

72. Cardiolipin hydrolase (periplasm, n-C14:1) (CLPNH141pp)
   Cardiolipin (tetratetradec-7-enoyl, n-C14:1) + H2O => H+ + 1,2-ditetradec-7-enoyl-sn-glycerol 3-phosphate + Phosphatidylglycerol (ditetradec-7-enoyl, n-C14:1)  (periplasm)

73. Phosphatidate phosphatase (periplasmic, n-C14:1) (PAPA141pp)
   H2O + 1,2-ditetradec-7-enoyl-sn-glycerol 3-phosphate => 1,2-Diacyl-sn-glycerol (ditetradec-7-enoyl, n-C14:1) + Phosphate  (periplasm)

74. Cardiolipin synthase (periplasmic, n-C16:1) (CLPNS161pp)
   2 Phosphatidylglycerol (dihexadec-9-enoyl, n-C16:1) <=> Cardiolipin (tetrahexadec-9-enoyl, n-C16:1) + Glycerol  (periplasm)
   Genes: HEJEAJ_00925 or HEJEAJ_03176 or HEJEAJ_03335

75. Cardiolipin hydrolase (periplasm, n-C16:1) (CLPNH161pp)
   Cardiolipin (tetrahexadec-9-enoyl, n-C16:1) + H2O => H+ + 1,2-dihexadec-9-enoyl-sn-glycerol 3-phosphate + Phosphatidylglycerol (dihexadec-9-enoyl, n-C16:1)  (periplasm)

76. Phosphatidate phosphatase (periplasmic, n-C16:1) (PAPA161pp)
   H2O + 1,2-dihexadec-9-enoyl-sn-glycerol 3-phosphate => 1,2-Diacyl-sn-glycerol (dihexadec-9-enoyl, n-C16:1) + Phosphate  (periplasm)

77. Phospholipase A1 (phosphatidylglycerol, n-C16:1) (periplasm) (PLIPA1G161pp)
   H2O + Phosphatidylglycerol (dihexadec-9-enoyl, n-C16:1) => 2-Acyl-sn-glycero-3-phosphoglycerol (n-C16:1) + H+ + Hexadecenoate (n-C16:1)  (periplasm)

78. Cardiolipin synthase (periplasmic, n-C18:0) (CLPNS180pp)
   2 Phosphatidylglycerol (dioctadecanoyl, n-C18:0) <=> Cardiolipin (tetraoctadecanoyl, n-C18:0) + Glycerol  (periplasm)
   Genes: HEJEAJ_00925 or HEJEAJ_03176 or HEJEAJ_03335

79. Cardiolipin hydrolase (periplasm, n-C18:0) (CLPNH180pp)
   Cardiolipin (tetraoctadecanoyl, n-C18:0) + H2O => H+ + 1,2-dioctadecanoyl-sn-glycerol 3-phosphate + Phosphatidylglycerol (dioctadecanoyl, n-C18:0)  (periplasm)

80. Phosphatidate phosphatase (periplasmic, n-C18:0) (PAPA180pp)
   H2O + 1,2-dioctadecanoyl-sn-glycerol 3-phosphate => 1,2-Diacyl-sn-glycerol (dioctadecanoyl, n-C18:0) + Phosphate  (periplasm)

81. Phospholipase A1 (phosphatidylglycerol, n-C18:0) (periplasm) (PLIPA1G180pp)
   H2O + Phosphatidylglycerol (dioctadecanoyl, n-C18:0) => 2-Acyl-sn-glycero-3-phosphoglycerol (n-C18:0) + H+ + Octadecanoate (n-C18:0)  (periplasm)

82. Phosphatidylglycerol phosphate phosphatase (periplasm, n-C18:0) (PGPP180pp), EC 3.1.3.27
   H2O + Phosphatidylglycerophosphate (dioctadecanoyl, n-C18:0) => Phosphatidylglycerol (dioctadecanoyl, n-C18:0) + Phosphate  (periplasm)

83. Phosphatidylglycerol phosphate phosphatase (periplasm, n-C18:1) (PGPP181pp), EC 3.1.3.27
   H2O + Phosphatidylglycerophosphate (dioctadec-11-enoyl, n-C18:1) => Phosphatidylglycerol (dioctadec-11-enoyl, n-C18:1) + Phosphate  (periplasm)

84. Phospholipase A1  phosphatidylglycerol  n C181   periplasm (PLIPA1G181d11pp)
   H2O + Phosphatidylglycerol (dioctadec-11-enoyl, n-C18:1) => 2-Acyl-sn-glycero-3-phosphoglycerol (n-C18:1) + H+ + Vaccenic acid  (periplasm)

85. Phospholipase A1 (phosphatidylglycerol, n-C18:1) (periplasm) (PLIPA1G181pp)
   H2O + Phosphatidylglycerol (dioctadec-11-enoyl, n-C18:1) => 2-Acyl-sn-glycero-3-phosphoglycerol (n-C18:1) + H+ + Octadecenoate (n-C18:1)  (periplasm)

86. Phospholipase A2 (phosphatidylglycerol, n-C18:1) (periplasm) (PLIPA2G181pp)
   H2O + Phosphatidylglycerol (dioctadec-11-enoyl, n-C18:1) => 1-Acyl-sn-glycero-3-phosphoglycerol (n-C18:1) + H+ + Octadecenoate (n-C18:1)  (periplasm)

87. Lysophospholipase L1  2 acylglycerophosphoglycerol  n C181   periplasm (LPLIPAL1G181d11pp)
   1-Acyl-sn-glycero-3-phosphoglycerol (n-C18:1) + H2O => Glycerophosphoglycerol + H+ + Vaccenic acid  (periplasm)
   Genes: HEJEAJ_03072

88. Phospholipase A1 (phosphatidylethanolamine, n-C16:0) (periplasm) (PLIPA1E160pp), EC 3.1.1.32
   H2O + Phosphatidylethanolamine (dihexadecanoyl, n-C16:0) => 2-Acyl-sn-glycero-3-phosphoethanolamine (n-C16:0) + H+ + Hexadecanoate (n-C16:0)  (periplasm)

89. Phospholipase A1 (phosphatidylethanolamine, n-C16:1) (periplasm) (PLIPA1E161pp)
   H2O + Phosphatidylethanolamine (dihexadec-9enoyl, n-C16:1) => 2-Acyl-sn-glycero-3-phosphoethanolamine (n-C16:1) + H+ + Hexadecenoate (n-C16:1)  (periplasm)

90. Phospholipase A1 (phosphatidylethanolamine, n-C18:0) (periplasm) (PLIPA1E180pp), EC 3.1.1.32
   H2O + Phosphatidylethanolamine (dioctadecanoyl, n-C18:0) => 2-Acyl-sn-glycero-3-phosphoethanolamine (n-C18:0) + H+ + Octadecanoate (n-C18:0)  (periplasm)

91. Phospholipase A1  phosphatidylethanolamine  n C181   periplasm (PLIPA1E181d11pp)
   H2O + Phosphatidylethanolamine (dioctadec-11-enoyl, n-C18:1) => 2-Acyl-sn-glycero-3-phosphoethanolamine (n-C18:1) + H+ + Vaccenic acid  (periplasm)

92. Phospholipase A1 (phosphatidylethanolamine, n-C18:1) (periplasm) (PLIPA1E181pp)
   H2O + Phosphatidylethanolamine (dioctadec-11-enoyl, n-C18:1) => 2-Acyl-sn-glycero-3-phosphoethanolamine (n-C18:1) + H+ + Octadecenoate (n-C18:1)  (periplasm)

93. Phospholipase A2 (phosphatidylethanolamine, n-C18:1) (periplasm) (PLIPA2E181pp)
   H2O + Phosphatidylethanolamine (dioctadec-11-enoyl, n-C18:1) => 1-Acyl-sn-glycero-3-phosphoethanolamine (n-C18:1) + H+ + Octadecenoate (n-C18:1)  (periplasm)

94. Lysophospholipase L1  2 acylglycerophosphoethanolamine  n C181   periplasm (LPLIPAL1E181d11pp)
   1-Acyl-sn-glycero-3-phosphoethanolamine (n-C18:1) + H2O => Sn-Glycero-3-phosphoethanolamine + H+ + Vaccenic acid  (periplasm)
   Genes: HEJEAJ_03072